One subsystem of MegaModel for ASV00012 from 11 GCFs (ModelSEED/ProjectNotebooks), a genome-scale metabolic model of an organism or community that the file does not name: 11 reactions and 16 genes.
The model file names no subsystems; reactions are grouped by the subsystem or pathway that their identifiers have in BiGG, VMH, KEGG or MetaCyc, so a group may be only a fragment of its pathway.

- Acetate + ATP ⇌ Acetyl phosphate + ADP in the cytosol. acetate kinase (EC 2.7.2.1), encoded by LLMG_RS11485 or LLMG_RS11480. MetaNetX MNXR390.
- Acetyl-CoA + phosphate ⇌ Acetyl phosphate + CoA in the cytosol. phosphotransacetylase (EC 2.3.1.8), encoded by LLMG_RS03945. MetaNetX MNXR4502.
- Ethanol + NAD+ ⇌ Acetaldehyde + H+ + NADH in the cytosol. alcohol dehydrogenase (ethanol) (EC 1.1.1.1, 1.1.1.71), encoded by LLMG_RS09975 or LLMG_RS12215. Rhea 25293; KEGG R00754; MetaNetX MNXR95725.
- Acetaldehyde + CoA + NAD+ ⇌ Acetyl-CoA + H+ + NADH in the cytosol. acetaldehyde dehydrogenase (acetylating) (EC 1.2.1.10), encoded by LLMG_RS12215. MetaNetX MNXR353.
- Carboxybiotin-carboxyl-carrier protein + Acetyl-CoA → Holocarboxylase (biotin covalent bound to Lys residue of apoC) + Malonyl-CoA in the cytosol. Acetyl-CoA:carbon-dioxide ligase (ADP-forming) (EC 6.4.1.2), encoded by LLMG_RS08925 and LLMG_RS08920. MetaNetX MNXR48676.
- Reduced ferredoxin + Acetyl-CoA + CO2 ⇌ Oxidized ferredoxin + CoA + H+ + Pyruvate in the cytosol. Pyruvate-flavodoxin oxidoreductase (EC 1.2.7.-) (EC 1.2.7.1), encoded by LLMG_RS02275. MetaNetX MNXR84837.
- CoA + Pyruvate → Acetyl-CoA + Formate in the cytosol. pyruvate formate lyase (EC 2.3.1.54), encoded by LLMG_RS03285 or LLMG_RS10005. MetaNetX MNXR4175.
- D-lactate + NAD+ ⇌ H+ + NADH + Pyruvate in the cytosol. D-Lactate Dehydrogenase (EC 1.1.1.28), encoded by UC509_RS12200. Rhea 16372; KEGG R00704; MetaNetX MNXR101037.
- H+ + Pyruvate → Acetaldehyde + CO2 in the cytosol. pyruvate decarboxylase (EC 4.1.1.1), encoded by OUA_RS0106175. MetaNetX MNXR4550.
- 2 Ferricytochrome c + L-lactate → 2 Ferrocytochrome C + 2 H+ + Pyruvate in the cytosol. L-Lactate dehydrogenase, irreversible, encoded by LLMG_RS02010 or LLMG_RS05690 or LLMG_RS02420 or LLMG_RS07210.
- 2 Ferricytochrome c + D-lactate → 2 Ferrocytochrome C + 2 H+ + Pyruvate in the cytosol. D-Lactate dehydrogenase irreversible (EC 1.1.2.4, 1.1.2.5), encoded by UC509_RS12200. MetaNetX MNXR68632.

Subsystem: Pyruvate metabolism